Pathway: Nucleotide metabolism - Sphingomonas sp. NBWT7
KEGG pathway spnw01232
Organism: Sphingomonas sp. NBWT7
The steps and any description are KEGG's general ones. This genome's genes are matched to them by orthology.
Only part of this genome's gene assignments is listed here.
Class: Pathway map

## Reactions
  Xanthosine 5'-phosphate => GMP. ATP + Xanthosine 5'-phosphate + Ammonia <=> AMP + Diphosphate + GMP (R01230, EC 6.3.5.2). Catalysed by GMP synthase (glutamine-hydrolysing): guaA (F1C10_05755).
  Xanthosine 5'-phosphate => GMP. ATP + Xanthosine 5'-phosphate + L-Glutamine + H2O <=> AMP + Diphosphate + GMP + L-Glutamate (R01231, EC 6.3.5.2). Catalysed by GMP synthase (glutamine-hydrolysing): guaA.
  dTTP => dTMP. dTTP + H2O <=> dTMP + Diphosphate (R11323, EC 3.6.1.9). Catalysed by nucleoside triphosphate diphosphatase: mazG (F1C10_04265).
  ATP => AMP. ATP + H2O <=> AMP + Diphosphate (R00087, EC 3.6.1.9). Catalysed by nucleoside triphosphate diphosphatase: mazG.
  GTP => GMP. GTP + H2O <=> GMP + Diphosphate (R00426, EC 3.6.1.9). Catalysed by nucleoside triphosphate diphosphatase: mazG.
  UTP => UMP. UTP + H2O <=> UMP + Diphosphate (R00662, EC 3.6.1.9). Catalysed by nucleoside triphosphate diphosphatase: mazG.
  CTP => CMP. CTP + H2O <=> CMP + Diphosphate (R00515, EC 3.6.1.9). Catalysed by nucleoside triphosphate diphosphatase: mazG.
